One subsystem of Path2Models BMID000000142035, a genome-scale metabolic model of Cellulosilyticum lentocellum (strain ATCC 49066 / DSM 5427 / NCIMB 11756 / RHM5): 1 reaction and 1 gene.
The model assigns no subsystems; reactions are grouped by the KEGG pathway of their KEGG reaction, so a group may be only a fragment of its pathway. Arrows are two-way because the pipeline did not curate directions.

1. chorismate hydroxymutase, EC 5.4.4.2, 5.4.99.6
   chorismate(2-) <-> isochorismate(2-)  (intracellular)
   Genes: MetaCyc_GIWK_769_MONOMER

Subsystem: Biosynthesis of siderophore group nonribosomal peptides